# Cardiolipin Biosynthesis CL(18:0/18:1(9Z)/18:2(9Z,12Z)/18:0) (SMP0069634, PW070647)

Organism: Mus musculus
Category: Metabolic

## Description
Cardiolipin (CL) is an important component of the inner mitochondrial membrane where it constitutes about 20% of the total lipid composition. It is essential for the optimal function of numerous enzymes that are involved in mitochondrial energy metabolism (Wikipedia). Cardiolipin biosynthesis occurs mainly in the mitochondria, but there also exists an alternative synthesis route for CDP-diacylglycerol that takes place in the endoplasmic reticulum. This second route may supplement this pathway. All membrane-localized enzymes are coloured dark green in the image. First, dihydroxyacetone phosphate (or glycerone phosphate) from glycolysis is used by the cytosolic enzyme glycerol-3-phosphate dehydrogenase [NAD(+)] to synthesize sn-glycerol 3-phosphate. Second, the mitochondrial outer membrane enzyme glycerol-3-phosphate acyltransferase esterifies an acyl-group to the sn-1 position of sn-glycerol 3-phosphate to form 1-acyl-sn-glycerol 3-phosphate (lysophosphatidic acid or LPA). Third, the enzyme 1-acyl-sn-glycerol-3-phosphate acyltransferase converts LPA into phosphatidic acid (PA or 1,2-diacyl-sn-glycerol 3-phosphate) by esterifying an acyl-group to the sn-2 position of the glycerol backbone. PA is then transferred to the inner mitochondrial membrane to continue cardiolipin synthesis. Fourth, magnesium-dependent phosphatidate cytidylyltransferase catalyzes the conversion of PA into CDP-diacylglycerol. Fifth, CDP-diacylglycerol--glycerol-3-phosphate 3-phosphatidyltransferase synthesizes phosphatidylglycerophosphate (PGP). Sixth, phosphatidylglycerophosphatase and protein-tyrosine phosphatase dephosphorylates PGP to form phosphatidylglycerol (PG). Last, cardiolipin synthase catalyzes the synthesis of cardiolipin by transferring a phosphatidyl group from a second CDP-diacylglycerol to PG. It requires a divalent metal cation cofactor.

## Proteins
Glycerol-3-phosphate acyltransferase 1, mitochondrial (Gpam, Q61586); Phosphatidylglycerophosphatase and protein-tyrosine phosphatase 1 (Ptpmt1, Q66GT5); CDP-diacylglycerol--glycerol-3-phosphate 3-phosphatidyltransferase, mitochondrial (Pgs1, Q8BHF7); Phosphatidate cytidylyltransferase 2 (Cds2, Q99L43); 1-acyl-sn-glycerol-3-phosphate acyltransferase epsilon (Agpat5, Q9D1E8); Cardiolipin synthase (CMP-forming) (Crls1, Q80ZM8); Glycerol-3-phosphate dehydrogenase [NAD(+)], cytoplasmic (Gpd1, P13707)

## Metabolites
CDP-DG(18:0/18:1(9Z)); CDP-DG(18:2(9Z,12Z)/18:0); CL(18:0/18:1(9Z)/18:2(9Z,12Z)/18:0); Coenzyme A; Cytidine monophosphate; Cytidine triphosphate; Dihydroxyacetone phosphate; Glycerol 3-phosphate; Hydrogen Ion; LPA(18:0/0:0); NAD; NADH; Oleoyl-CoA; PA(18:0/18:1(9Z)); PG(18:0/18:1(9Z)); PGP(18:0/18:1(9Z)); Phosphate; Pyrophosphate; Stearoyl-CoA; Water

## Reactions
1. NADH + Dihydroxyacetone phosphate + Hydrogen Ion => NAD + Glycerol 3-phosphate; catalyst: Glycerol-3-phosphate dehydrogenase [NAD(+)], cytoplasmic (Gpd1)
2. Stearoyl-CoA + Glycerol 3-phosphate => Coenzyme A + LPA(18:0/0:0); catalyst: Glycerol-3-phosphate acyltransferase 1, mitochondrial (Gpam)
3. LPA(18:0/0:0) + Oleoyl-CoA => Coenzyme A + PA(18:0/18:1(9Z)); catalyst: 1-acyl-sn-glycerol-3-phosphate acyltransferase epsilon (Agpat5)
4. Transport: PA(18:0/18:1(9Z)) [Mitochondrial Outer Membrane] => PA(18:0/18:1(9Z)) [Mitochondrial Inner Membrane]
5. Cytidine triphosphate + PA(18:0/18:1(9Z)) => CDP-DG(18:0/18:1(9Z)) + Pyrophosphate; catalyst: Phosphatidate cytidylyltransferase 2 (Cds2); EC 2.7.7.41
6. CDP-DG(18:0/18:1(9Z)) + Glycerol 3-phosphate => Cytidine monophosphate + PGP(18:0/18:1(9Z)); catalyst: CDP-diacylglycerol--glycerol-3-phosphate 3-phosphatidyltransferase, mitochondrial (Pgs1); EC 2.7.8.5
7. Water + PGP(18:0/18:1(9Z)) => PG(18:0/18:1(9Z)) + Phosphate; catalyst: Phosphatidylglycerophosphatase and protein-tyrosine phosphatase 1 (Ptpmt1)
8. PG(18:0/18:1(9Z)) + CDP-DG(18:2(9Z,12Z)/18:0) => Cytidine monophosphate + CL(18:0/18:1(9Z)/18:2(9Z,12Z)/18:0); catalyst: Cardiolipin synthase (CMP-forming) (Crls1)

## Linked pathways
Glycolysis via Dihydroxyacetone phosphate